One subsystem of AGORA 1.03 Rhodococcus equi NBRC 101255 = C 701, a genome-scale metabolic model of Rhodococcus equi NBRC 101255 = C 701: 4 reactions and 4 genes.

1. Adenine Phosphoribosyltransferase, EC 2.4.2.7, 2.4.2.8
   Adenine + 5-Phospho-alpha-D-ribose 1-diphosphate → AMP + Diphosphate  (cytosol)
   Genes: g.208134.CDS.2660

2. Guanine Phosphoribosyltransferase, EC 2.4.2.22, 2.4.2.7, 2.4.2.8
   Guanine + 5-Phospho-alpha-D-ribose 1-diphosphate → GMP + Diphosphate  (cytosol)
   Genes: g.208134.CDS.43

3. Hypoxanthine Phosphoribosyltransferase (Hypoxanthine), EC 2.4.2.8
   Hypoxanthine + 5-Phospho-alpha-D-ribose 1-diphosphate → IMP + Diphosphate  (cytosol)
   Genes: g.208134.CDS.43

4. uracil phosphoribosyltransferase, EC 2.4.2.9
   5-Phospho-alpha-D-ribose 1-diphosphate + uracil → Diphosphate + UMP  (cytosol)
   Genes: g.208134.CDS.2088 and (g.208134.CDS.2088 or g.208134.CDS.3874)

Subsystem: Nucleotide salvage pathway